Gut microbiome atlas model msp_0016: Flavone and flavonol biosynthesis
Organism: Bacteroides plebeius (metagenomic species pangenome msp_0016)
3 reactions.
The model file names no subsystems; reactions are grouped by the subsystem or pathway that their identifiers have in BiGG, VMH, KEGG or MetaCyc, so a group may be only a fragment of its pathway.

1. S-adenosyl-L-methionine:myricetin O-methyltransferase (rxn04630), EC 2.1.1.149
   S-Adenosyl-L-methionine + Myricetin => S-Adenosyl-homocysteine + H+ + Laricitrin  (cytosol)

2. S-adenosyl-L-methionine:myricetin O-methyltransferase (rxn04631), EC 2.1.1.149
   S-Adenosyl-L-methionine + Laricitrin => S-Adenosyl-homocysteine + H+ + Syringetin  (cytosol)

3. beta-D-glucuronoside glucuronosohydrolase (rxn11513), EC 3.2.1.31
   H2O + Luteolin 7-O-[beta-D-glucuronosyl-(1->2)-beta-D-glucuronide]-4'-O-beta-D- glucuronide => Glucuronate + Luteolin 7-O-beta-D-diglucuronide  (cytosol)